One subsystem of ModelinRefCondition_3pg (SystemsBioinformatics/cbmpy), a genome-scale metabolic model of an organism or community that the file does not name: 10 reactions.
The model file names no subsystems; reactions are grouped by the subsystem or pathway that their identifiers have in BiGG, VMH, KEGG or MetaCyc, so a group may be only a fragment of its pathway.

1. homoserine kinase, EC 2.7.1.39
   ATP + L-Homoserine => ADP + H+ + O-Phospho-L-homoserine  (cytosol)

2. threonine synthase, EC 4.2.3.1
   H2O + O-Phospho-L-homoserine => Phosphate + L-Threonine  (cytosol)

3. succinyl-diaminopimelate desuccinylase, EC 3.5.1.18
   H2O + N-Succinyl-LL-2,6-diaminoheptanedioate => LL-2,6-Diaminoheptanedioate + Succinate  (cytosol)

4. diaminopimelate epimerase, EC 5.1.1.7
   LL-2,6-Diaminoheptanedioate <=> meso-2,6-Diaminoheptanedioate  (cytosol)

5. diaminopimelate decarboxylase, EC 4.1.1.20
   H+ + meso-2,6-Diaminoheptanedioate => CO2 + L-Lysine  (cytosol)

6. lysine decarboxylase, EC 4.1.1.18
   H+ + L-Lysine => CO2 + 1,5-Diaminopentane  (cytosol)

7. succinyldiaminopimelate transaminase, EC 2.6.1.17
   2-Oxoglutarate + N-Succinyl-LL-2,6-diaminoheptanedioate <=> L-Glutamate + N-Succinyl-2-L-amino-6-oxoheptanedioate  (cytosol)

8. dihydrodipicolinate synthase
   Pyruvate + L-Aspartate 4-semialdehyde => H+ + 2 H2O + 2,3-Dihydrodipicolinate  (cytosol)

9. dihydrodipicolinate reductase (NADPH), EC 1.3.1.26
   H+ + NADPH + 2,3-Dihydrodipicolinate => NADP+ + 2,3,4,5-Tetrahydrodipicolinate  (cytosol)

10. tetrahydrodipicolinate succinylase, EC 2.3.1.117
   H2O + 2,3,4,5-Tetrahydrodipicolinate + Succinyl-CoA => CoA + N-Succinyl-2-L-amino-6-oxoheptanedioate  (cytosol)

Subsystem: Threonine and Lysine Metabolism